# Metabolic pathways - Geobacillus icigianus (part 2 of 3)
KEGG pathway gic01100
Organism: Geobacillus icigianus (Prokaryotes > Bacteria > Bacilli > Geobacillus)
Derived from the reference map by orthology, which does not show that the pathway is active here.
Only part of this genome's gene assignments is listed here.

[Further reactions]
* Hexanoyl-[acp] + Malonyl-[acyl-carrier protein] <=> 3-Oxooctanoyl-[acp]. Hexanoyl-[acp] + Malonyl-[acyl-carrier protein] <=> 3-Oxooctanoyl-[acp] + CO2 + Acyl-carrier protein (R04957, EC 2.3.1.179). Catalysed by 3-oxoacyl-[acyl-carrier-protein] synthase II: fabF.
* trans-Oct-2-enoyl-[acp] <=> Octanoyl-[acp]. Octanoyl-[acp] + NAD+ <=> trans-Oct-2-enoyl-[acp] + NADH + H+ (R04958, EC 1.3.1.9). Catalysed by enoyl-[acyl-carrier protein] reductase I: fabI.
* trans-Oct-2-enoyl-[acp] <=> Octanoyl-[acp]. Octanoyl-[acp] + NADP+ <=> trans-Oct-2-enoyl-[acp] + NADPH + H+ (R04959, EC 1.3.1.10). Catalysed by enoyl-[acyl-carrier protein] reductase I: fabI.
* Octanoyl-[acp] + Malonyl-[acyl-carrier protein] <=> 3-Oxodecanoyl-[acp]. Octanoyl-[acp] + Malonyl-[acyl-carrier protein] <=> 3-Oxodecanoyl-[acp] + CO2 + Acyl-carrier protein (R04960, EC 2.3.1.179). Catalysed by 3-oxoacyl-[acyl-carrier-protein] synthase II: fabF.
* trans-Dec-2-enoyl-[acp] <=> Decanoyl-[acp]. Decanoyl-[acp] + NAD+ <=> trans-Dec-2-enoyl-[acp] + NADH + H+ (R04961, EC 1.3.1.9). Catalysed by enoyl-[acyl-carrier protein] reductase I: fabI.
* trans-Dec-2-enoyl-[acp] <=> Decanoyl-[acp]. Decanoyl-[acp] + NADP+ <=> trans-Dec-2-enoyl-[acp] + NADPH + H+ (R04962, EC 1.3.1.10). Catalysed by enoyl-[acyl-carrier protein] reductase I: fabI.
* Decanoyl-[acp] + Malonyl-[acyl-carrier protein] <=> 3-Oxododecanoyl-[acp]. Decanoyl-[acp] + Malonyl-[acyl-carrier protein] <=> 3-Oxododecanoyl-[acp] + CO2 + Acyl-carrier protein (R04963, EC 2.3.1.179). Catalysed by 3-oxoacyl-[acyl-carrier-protein] synthase II: fabF.
* trans-Dodec-2-enoyl-[acp] <=> Dodecanoyl-[acyl-carrier protein]. Dodecanoyl-[acyl-carrier protein] + NAD+ <=> trans-Dodec-2-enoyl-[acp] + NADH + H+ (R04724, EC 1.3.1.9). Catalysed by enoyl-[acyl-carrier protein] reductase I: fabI.
* trans-Dodec-2-enoyl-[acp] <=> Dodecanoyl-[acyl-carrier protein]. Dodecanoyl-[acyl-carrier protein] + NADP+ <=> trans-Dodec-2-enoyl-[acp] + NADPH + H+ (R04725, EC 1.3.1.10). Catalysed by enoyl-[acyl-carrier protein] reductase I: fabI.
* Dodecanoyl-[acyl-carrier protein] + Malonyl-[acyl-carrier protein] <=> 3-Oxotetradecanoyl-[acp]. Dodecanoyl-[acyl-carrier protein] + Malonyl-[acyl-carrier protein] <=> 3-Oxotetradecanoyl-[acp] + CO2 + Acyl-carrier protein (R04726, EC 2.3.1.179). Catalysed by 3-oxoacyl-[acyl-carrier-protein] synthase II: fabF.
* trans-Tetradec-2-enoyl-[acp] <=> Tetradecanoyl-[acp]. Tetradecanoyl-[acp] + NAD+ <=> trans-Tetradec-2-enoyl-[acp] + NADH + H+ (R04966, EC 1.3.1.9). Catalysed by enoyl-[acyl-carrier protein] reductase I: fabI.
* trans-Tetradec-2-enoyl-[acp] <=> Tetradecanoyl-[acp]. Tetradecanoyl-[acp] + NADP+ <=> trans-Tetradec-2-enoyl-[acp] + NADPH + H+ (R04967, EC 1.3.1.10). Catalysed by enoyl-[acyl-carrier protein] reductase I: fabI.
* Tetradecanoyl-[acp] + Malonyl-[acyl-carrier protein] <=> 3-Oxohexadecanoyl-[acp]. Tetradecanoyl-[acp] + Malonyl-[acyl-carrier protein] <=> 3-Oxohexadecanoyl-[acp] + CO2 + Acyl-carrier protein (R04968, EC 2.3.1.179). Catalysed by 3-oxoacyl-[acyl-carrier-protein] synthase II: fabF.
* trans-Hexadec-2-enoyl-[acp] <=> Hexadecanoyl-[acp]. Hexadecanoyl-[acp] + NAD+ <=> trans-Hexadec-2-enoyl-[acp] + NADH + H+ (R04969, EC 1.3.1.9). Catalysed by enoyl-[acyl-carrier protein] reductase I: fabI.
* trans-Hexadec-2-enoyl-[acp] <=> Hexadecanoyl-[acp]. Hexadecanoyl-[acp] + NADP+ <=> trans-Hexadec-2-enoyl-[acp] + NADPH + H+ (R04970, EC 1.3.1.10). Catalysed by enoyl-[acyl-carrier protein] reductase I: fabI.
* 3-Oxopalmitoyl-CoA <=> Tetradecanoyl-CoA + Acetyl-CoA. Tetradecanoyl-CoA + Acetyl-CoA <=> CoA + 3-Oxopalmitoyl-CoA (R03991, EC 2.3.1.16). Catalysed by acetyl-CoA acyltransferase: ACPVTF_03030.
* 3-Oxotetradecanoyl-CoA <=> Lauroyl-CoA + Acetyl-CoA. Lauroyl-CoA + Acetyl-CoA <=> CoA + 3-Oxotetradecanoyl-CoA (R03858, EC 2.3.1.16). Catalysed by acetyl-CoA acyltransferase: ACPVTF_03030.
* 3-Oxododecanoyl-CoA <=> Decanoyl-CoA + Acetyl-CoA. Decanoyl-CoA + Acetyl-CoA <=> CoA + 3-Oxododecanoyl-CoA (R04742, EC 2.3.1.16). Catalysed by acetyl-CoA acyltransferase: ACPVTF_03030.
* 3-Oxodecanoyl-CoA <=> Octanoyl-CoA + Acetyl-CoA. Octanoyl-CoA + Acetyl-CoA <=> CoA + 3-Oxodecanoyl-CoA (R03778, EC 2.3.1.16). Catalysed by acetyl-CoA acyltransferase: ACPVTF_03030.
* 3-Oxooctanoyl-CoA <=> Hexanoyl-CoA + Acetyl-CoA. Hexanoyl-CoA + Acetyl-CoA <=> CoA + 3-Oxooctanoyl-CoA (R04747, EC 2.3.1.16). Catalysed by acetyl-CoA acyltransferase: ACPVTF_03030.
* 3-Oxohexanoyl-CoA <=> Butanoyl-CoA + Acetyl-CoA. Acetyl-CoA + Butanoyl-CoA <=> CoA + 3-Oxohexanoyl-CoA (R01177, EC 2.3.1.16). Catalysed by acetyl-CoA acyltransferase: ACPVTF_03030.
* Acetoacetyl-CoA <=> Acetyl-CoA. 2 Acetyl-CoA <=> CoA + Acetoacetyl-CoA (R00238, EC 2.3.1.16). Catalysed by acetyl-CoA acyltransferase: ACPVTF_03030.
* Acetyl-CoA <=> Malonyl-CoA. ATP + Acetyl-CoA + HCO3- <=> ADP + Orthophosphate + Malonyl-CoA (R00742, EC 6.4.1.2). Catalysed by acetyl-CoA carboxylase, biotin carboxylase subunit: accC (ACPVTF_12275); acetyl-CoA carboxylase carboxyl transferase subunit beta: accD (ACPVTF_14075).
* 3-Oxo-OPC8-CoA <=> OPC6-CoA. OPC6-CoA + Acetyl-CoA <=> CoA + 3-Oxo-OPC8-CoA (R07891, EC 2.3.1.16). Catalysed by acetyl-CoA acyltransferase: ACPVTF_03030.
* 3-Oxo-OPC6-CoA <=> OPC4-CoA. OPC4-CoA + Acetyl-CoA <=> CoA + 3-Oxo-OPC6-CoA (R07895, EC 2.3.1.16). Catalysed by acetyl-CoA acyltransferase: ACPVTF_03030.
* 3-Oxo-OPC4-CoA <=> (+)-7-Isojasmonic acid CoA. (+)-7-Isojasmonic acid CoA + Acetyl-CoA <=> CoA + 3-Oxo-OPC4-CoA (R07899, EC 2.3.1.16). Catalysed by acetyl-CoA acyltransferase: ACPVTF_03030.
* Pyruvate <=> Oxaloacetate. ATP + Pyruvate + HCO3- <=> ADP + Orthophosphate + Oxaloacetate (R00344, EC 6.4.1.1). Catalysed by pyruvate carboxylase: pyc (ACPVTF_06135).
* 2-Oxoglutarate <=> L-Glutamate. L-Glutamate + NADP+ + H2O <=> 2-Oxoglutarate + Ammonia + NADPH + H+ (R00248, EC 1.4.1.13). Catalysed by glutamate synthase (NADPH) large chain: gltB (ACPVTF_10825).
* D-Fructose 1,6-bisphosphate <=> D-Fructose 6-phosphate. D-Fructose 1,6-bisphosphate + H2O <=> D-Fructose 6-phosphate + Orthophosphate (R00762, EC 3.1.3.11). Catalysed by fructose-1,6-bisphosphatase II: glpX (ACPVTF_18340).
* 7,8-Dihydroneopterin <=> 6-(Hydroxymethyl)-7,8-dihydropterin. 7,8-Dihydroneopterin <=> Glycolaldehyde + 6-(Hydroxymethyl)-7,8-dihydropterin (R03504, EC 4.1.2.25). Catalysed by 7,8-dihydroneopterin aldolase/epimerase/oxygenase: folB (ACPVTF_00410).
* 6-(Hydroxymethyl)-7,8-dihydropterin <=> 6-Hydroxymethyl-7,8-dihydropterin diphosphate. ATP + 6-(Hydroxymethyl)-7,8-dihydropterin <=> AMP + 6-Hydroxymethyl-7,8-dihydropterin diphosphate (R03503, EC 2.7.6.3). Catalysed by 2-amino-4-hydroxy-6-hydroxymethyldihydropteridine diphosphokinase: folK (ACPVTF_00415).
* 6-(Hydroxymethyl)-7,8-dihydropterin <=> Dihydropteroate. 6-(Hydroxymethyl)-7,8-dihydropterin + 4-Aminobenzoate <=> Dihydropteroate + H2O (R03066, EC 2.5.1.15). Catalysed by dihydropteroate synthase: folP (ACPVTF_00405).
* 6-Hydroxymethyl-7,8-dihydropterin diphosphate <=> Dihydropteroate. 6-Hydroxymethyl-7,8-dihydropterin diphosphate + 4-Aminobenzoate <=> Diphosphate + Dihydropteroate (R03067, EC 2.5.1.15). Catalysed by dihydropteroate synthase: folP.
* Cobalt-sirohydrochlorin <=> Cobalt-factor III. Cobalt-sirohydrochlorin + S-Adenosyl-L-methionine <=> Cobalt-factor III + S-Adenosyl-L-homocysteine (R05808, EC 2.1.1.151). Catalysed by precorrin-2/cobalt-factor-2 C20-methyltransferase: cobI (ACPVTF_09160).
* Cobalt-precorrin 4 <=> Cobalt-precorrin 5A. Cobalt-precorrin 4 + S-Adenosyl-L-methionine <=> Cobalt-precorrin 5A + S-Adenosyl-L-homocysteine (R05810, EC 2.1.1.271). Catalysed by precorrin-4/cobalt-precorrin-4 C11-methyltransferase: cobM (ACPVTF_09165).
* Cobalt-precorrin 6 <=> Cobalt-dihydro-precorrin 6. Cobalt-precorrin 6 + NADH + H+ <=> Cobalt-dihydro-precorrin 6 + NAD+ (R05812, EC 1.3.1.106). Catalysed by precorrin-6A/cobalt-precorrin-6A reductase: cobK (ACPVTF_09140).
* Pyruvate <=> (S)-2-Acetolactate. (S)-2-Acetolactate + CO2 <=> 2 Pyruvate (R00226, EC 2.2.1.6). Catalysed by acetolactate synthase I/III small subunit: ilvN.
* (R)-2,3-Dihydroxy-3-methylbutanoate <=> 3-Methyl-2-oxobutanoic acid. (R)-2,3-Dihydroxy-3-methylbutanoate <=> 3-Methyl-2-oxobutanoic acid + H2O (R04441, EC 4.2.1.9). Catalysed by dihydroxy-acid dehydratase: ilvD.
* D-Fructose 6-phosphate <=> D-Fructose 1,6-bisphosphate. ATP + D-Fructose 6-phosphate <=> ADP + D-Fructose 1,6-bisphosphate (R00756, EC 2.7.1.11). Catalysed by 6-phosphofructokinase 1: pfkA (ACPVTF_14065).
* (1R,6R)-6-Hydroxy-2-succinylcyclohexa-2,4-diene-1-carboxylate <=> 2-Succinylbenzoate. 2-Succinylbenzoate + H2O <=> (1R,6R)-6-Hydroxy-2-succinylcyclohexa-2,4-diene-1-carboxylate (R04031, EC 4.2.1.113). Catalysed by o-succinylbenzoate synthase: menC (ACPVTF_05470).
* 2-Succinylbenzoyl-CoA <=> 1,4-Dihydroxy-2-naphthoyl-CoA. 2-Succinylbenzoyl-CoA <=> 1,4-Dihydroxy-2-naphthoyl-CoA + H2O (R07263, EC 4.1.3.36). Catalysed by naphthoate synthase: menB (ACPVTF_14755).
* Precorrin 2 <=> Precorrin 3A. S-Adenosyl-L-methionine + Precorrin 2 <=> S-Adenosyl-L-homocysteine + Precorrin 3A + H+ (R03948, EC 2.1.1.130). Catalysed by precorrin-2/cobalt-factor-2 C20-methyltransferase: cobI.
* Precorrin 4 <=> Precorrin 5. S-Adenosyl-L-methionine + Precorrin 4 <=> S-Adenosyl-L-homocysteine + Precorrin 5 (R05181, EC 2.1.1.133). Catalysed by precorrin-4/cobalt-precorrin-4 C11-methyltransferase: cobM.
* Precorrin 6X <=> Precorrin 6Y. Precorrin 6Y + NADP+ <=> Precorrin 6X + NADPH + H+ (R05150, EC 1.3.1.54). Catalysed by precorrin-6A/cobalt-precorrin-6A reductase: cobK.
* 3-(Imidazol-4-yl)-2-oxopropyl phosphate <=> L-Histidinol phosphate. L-Histidinol phosphate + 2-Oxoglutarate <=> 3-(Imidazol-4-yl)-2-oxopropyl phosphate + L-Glutamate (R03243, EC 2.6.1.9). Catalysed by histidinol-phosphate aminotransferase: hisC (ACPVTF_11345).
* L-Histidinol phosphate <=> L-Histidinol. L-Histidinol phosphate + H2O <=> L-Histidinol + Orthophosphate (R03013, EC 3.1.3.15). Catalysed by histidinol-phosphatase (PHP family): ACPVTF_11595.
* L-Histidinol <=> L-Histidinal. L-Histidinol + NAD+ <=> L-Histidinal + NADH + H+ (R03012, EC 1.1.1.23). Catalysed by histidinol dehydrogenase: hisD (ACPVTF_16775).
* L-Histidinal <=> L-Histidine. L-Histidinal + H2O + NAD+ <=> L-Histidine + NADH + H+ (R01163, EC 1.1.1.23). Catalysed by histidinol dehydrogenase: hisD.
* L-Glutamate <=> L-Glutamyl-tRNA(Glu). tRNA(Glu) + L-Glutamate + ATP <=> L-Glutamyl-tRNA(Glu) + Diphosphate + AMP (R05578, EC 6.1.1.24). Catalysed by nondiscriminating glutamyl-tRNA synthetase: gltX (ACPVTF_00535).
* Uroporphyrinogen III <=> Coproporphyrinogen III. Uroporphyrinogen III <=> Coproporphyrinogen III + 4 CO2 (R03197, EC 4.1.1.37). Catalysed by uroporphyrinogen decarboxylase: hemE (ACPVTF_03880).
* Malonyl-[acp] methyl ester <=> 3-Ketoglutaryl-[acp] methyl ester. Malonyl-[acp] methyl ester + Malonyl-[acyl-carrier protein] <=> 3-Ketoglutaryl-[acp] methyl ester + CO2 + Acyl-carrier protein (R10115, EC 2.3.1.179). Catalysed by 3-oxoacyl-[acyl-carrier-protein] synthase II: fabF.
* Enoylglutaryl-[acp] methyl ester <=> Glutaryl-[acp] methyl ester. Enoylglutaryl-[acp] methyl ester + NADPH + H+ <=> Glutaryl-[acp] methyl ester + NADP+ (R10118, EC 1.3.1.10). Catalysed by enoyl-[acyl-carrier protein] reductase I: fabI.
* Glutaryl-[acp] methyl ester <=> 3-Ketopimeloyl-[acp] methyl ester. Glutaryl-[acp] methyl ester + Malonyl-[acyl-carrier protein] <=> 3-Ketopimeloyl-[acp] methyl ester + CO2 + Acyl-carrier protein (R10119, EC 2.3.1.179). Catalysed by 3-oxoacyl-[acyl-carrier-protein] synthase II: fabF.
* Enoylpimeloyl-[acp] methyl ester <=> Pimeloyl-[acyl-carrier protein] methyl ester. Enoylpimeloyl-[acp] methyl ester + NADPH + H+ <=> Pimeloyl-[acyl-carrier protein] methyl ester + NADP+ (R10122, EC 1.3.1.10). Catalysed by enoyl-[acyl-carrier protein] reductase I: fabI.
* Guanosine <=> alpha-D-Ribose 1-phosphate. Guanosine + Orthophosphate <=> Guanine + alpha-D-Ribose 1-phosphate (R02147, EC 2.4.2.1). Catalysed by purine-nucleoside phosphorylase: deoD (ACPVTF_10140).
* 5-Amino-6-(1-D-ribitylamino)uracil + L-3,4-Dihydroxybutan-2-one 4-phosphate <=> 6,7-Dimethyl-8-(D-ribityl)lumazine. 5-Amino-6-(1-D-ribitylamino)uracil + L-3,4-Dihydroxybutan-2-one 4-phosphate <=> 6,7-Dimethyl-8-(D-ribityl)lumazine + 2 H2O + Orthophosphate (R04457, EC 2.5.1.78). Catalysed by 6,7-dimethyl-8-ribityllumazine synthase: ribE (ACPVTF_11775).
* 6,7-Dimethyl-8-(D-ribityl)lumazine <=> Riboflavin. 2 6,7-Dimethyl-8-(D-ribityl)lumazine <=> Riboflavin + 5-Amino-6-(1-D-ribitylamino)uracil (R00066, EC 2.5.1.9). Catalysed by riboflavin synthase: ribE (ACPVTF_11785).
* Adenylyl-[sulfur-carrier protein] <=> Thiocarboxy-[sulfur-carrier protein]. [Enzyme]-S-sulfanylcysteine + Adenylyl-[sulfur-carrier protein] + Reduced acceptor <=> AMP + Thiocarboxy-[sulfur-carrier protein] + [Enzyme]-cysteine + Acceptor (R07461, EC 2.8.1.4). Catalysed by tRNA uracil 4-sulfurtransferase: thiI (ACPVTF_14330).
* 4-Phospho-L-aspartate <=> L-Aspartate 4-semialdehyde. L-Aspartate 4-semialdehyde + Orthophosphate + NADP+ <=> 4-Phospho-L-aspartate + NADPH + H+ (R02291, EC 1.2.1.11). Catalysed by aspartate-semialdehyde dehydrogenase: asd (ACPVTF_07145).
* (2S,4S)-4-Hydroxy-2,3,4,5-tetrahydrodipicolinate <=> 2,3,4,5-Tetrahydrodipicolinate. 2,3,4,5-Tetrahydrodipicolinate + NAD+ + H2O <=> (2S,4S)-4-Hydroxy-2,3,4,5-tetrahydrodipicolinate + NADH + H+ (R04198, EC 1.17.1.8). Catalysed by 4-hydroxy-tetrahydrodipicolinate reductase: dapB (ACPVTF_11280).
* (2S,4S)-4-Hydroxy-2,3,4,5-tetrahydrodipicolinate <=> 2,3,4,5-Tetrahydrodipicolinate. 2,3,4,5-Tetrahydrodipicolinate + NADP+ + H2O <=> (2S,4S)-4-Hydroxy-2,3,4,5-tetrahydrodipicolinate + NADPH + H+ (R04199, EC 1.17.1.8). Catalysed by 4-hydroxy-tetrahydrodipicolinate reductase: dapB.
* 2,3,4,5-Tetrahydrodipicolinate <=> N-Acetyl-L-2-amino-6-oxopimelate. 2,3,4,5-Tetrahydrodipicolinate + Acetyl-CoA + H2O <=> N-Acetyl-L-2-amino-6-oxopimelate + CoA (R04364, EC 2.3.1.89). Catalysed by tetrahydrodipicolinate N-acetyltransferase: dapD (ACPVTF_05980).
* LL-2,6-Diaminoheptanedioate <=> meso-2,6-Diaminoheptanedioate (R02735, EC 5.1.1.7). Catalysed by diaminopimelate epimerase: dapF (ACPVTF_03320).
* D-Xylulose <=> D-Xylulose 5-phosphate. ATP + D-Xylulose <=> ADP + D-Xylulose 5-phosphate (R01639, EC 2.7.1.17). Catalysed by xylulokinase: xylB (ACPVTF_08890).
* L-Homoserine <=> O-Phospho-L-homoserine. ATP + L-Homoserine <=> ADP + O-Phospho-L-homoserine (R01771, EC 2.7.1.39). Catalysed by homoserine kinase: thrB (ACPVTF_03295).
* L-Cystathionine <=> L-Homocysteine. L-Cystathionine + H2O <=> L-Homocysteine + Ammonia + Pyruvate (R01286, EC 4.4.1.13). Catalysed by cysteine-S-conjugate beta-lyase: metC (ACPVTF_05125).
* Cob(II)yrinate a,c diamide <=> Adenosyl cobyrinate a,c diamide. 2 ATP + 2 Cob(II)yrinate a,c diamide + [Reduced NADPH---hemoprotein reductase] <=> 2 Triphosphate + 2 Adenosyl cobyrinate a,c diamide + [Oxidized NADPH---hemoprotein reductase] (R12184, EC 2.5.1.17). Catalysed by cob(I)alamin adenosyltransferase: cobO (ACPVTF_09195).
* Phenylacetic acid <=> Phenylacetyl-CoA. ATP + Phenylacetic acid + CoA <=> AMP + Diphosphate + Phenylacetyl-CoA (R02539, EC 6.2.1.30). Catalysed by phenylacetate-CoA ligase: paaK (ACPVTF_08395).
* Phenylacetyl-CoA <=> 2-(1,2-Epoxy-1,2-dihydrophenyl)acetyl-CoA. Phenylacetyl-CoA + Oxygen + NADPH + H+ <=> 2-(1,2-Epoxy-1,2-dihydrophenyl)acetyl-CoA + H2O + NADP+ (R09838, EC 1.14.13.149). Catalysed by ring-1,2-phenylacetyl-CoA epoxidase subunit PaaD: paaD (ACPVTF_08415).
* 3-Oxoadipyl-CoA <=> Succinyl-CoA. Succinyl-CoA + Acetyl-CoA <=> CoA + 3-Oxoadipyl-CoA (R00829, EC 2.3.1.16). Catalysed by acetyl-CoA acyltransferase: ACPVTF_03030.
* Deamino-NAD+ <=> NAD+. ATP + Deamino-NAD+ + Ammonia <=> AMP + Diphosphate + NAD+ (R00189, EC 6.3.1.5). Catalysed by NAD+ synthase: nadE (ACPVTF_13310).
* 4-Methyl-2-oxopentanoate + Thiamin diphosphate <=> 3-Methyl-1-hydroxybutyl-ThPP + CO2 (R07601, EC 1.2.4.4). Catalysed by 2-oxoisovalerate dehydrogenase E1 component subunit alpha: pdhA (ACPVTF_08480).
* 3-Methyl-1-hydroxybutyl-ThPP + Enzyme N6-(lipoyl)lysine <=> [Dihydrolipoyllysine-residue (2-methylpropanoyl)transferase] S-(3-methylbutanoyl)dihydrolipoyllysine + Thiamin diphosphate (R07602, EC 1.2.4.4). Catalysed by 2-oxoisovalerate dehydrogenase E1 component subunit alpha: pdhA.
* 1-Deoxy-D-xylulose 5-phosphate <=> 2-C-Methyl-D-erythritol 4-phosphate. 2-C-Methyl-D-erythritol 4-phosphate + NADP+ <=> 1-Deoxy-D-xylulose 5-phosphate + NADPH + H+ (R05688, EC 1.1.1.267). Catalysed by 1-deoxy-D-xylulose-5-phosphate reductoisomerase: dxr (ACPVTF_07045).
* 2-C-Methyl-D-erythritol 2,4-cyclodiphosphate <=> 1-Hydroxy-2-methyl-2-butenyl 4-diphosphate. 2-C-Methyl-D-erythritol 2,4-cyclodiphosphate + 2 Reduced ferredoxin <=> 1-Hydroxy-2-methyl-2-butenyl 4-diphosphate + H2O + 2 Oxidized ferredoxin (R08689, EC 1.17.7.1). Catalysed by (E)-4-hydroxy-3-methylbut-2-enyl-diphosphate synthase: ispG (ACPVTF_12615).
* 2-C-Methyl-D-erythritol 2,4-cyclodiphosphate <=> 1-Hydroxy-2-methyl-2-butenyl 4-diphosphate. 1-Hydroxy-2-methyl-2-butenyl 4-diphosphate + H2O + Oxidized flavodoxin <=> 2-C-Methyl-D-erythritol 2,4-cyclodiphosphate + Reduced flavodoxin (R10859, EC 1.17.7.3). Catalysed by (E)-4-hydroxy-3-methylbut-2-enyl-diphosphate synthase: ispG.
* N-Acetyl-L-glutamate <=> N-Acetyl-L-glutamate 5-phosphate. ATP + N-Acetyl-L-glutamate <=> ADP + N-Acetyl-L-glutamate 5-phosphate (R02649, EC 2.7.2.8). Catalysed by acetylglutamate kinase: argB (ACPVTF_04780).
* N-Acetyl-L-glutamate 5-phosphate <=> N-Acetyl-L-glutamate 5-semialdehyde. N-Acetyl-L-glutamate 5-semialdehyde + Orthophosphate + NADP+ <=> N-Acetyl-L-glutamate 5-phosphate + NADPH + H+ (R03443, EC 1.2.1.38). Catalysed by N-acetyl-gamma-glutamyl-phosphate reductase: argC (ACPVTF_04770).
* Pantetheine 4'-phosphate <=> Dephospho-CoA. ATP + Pantetheine 4'-phosphate <=> Diphosphate + Dephospho-CoA (R03035, EC 2.7.7.3). Catalysed by pantetheine-phosphate adenylyltransferase: coaD (ACPVTF_06240).
* 2-Dehydro-3-deoxy-D-arabino-heptonate 7-phosphate <=> 3-Dehydroquinate. 2-Dehydro-3-deoxy-D-arabino-heptonate 7-phosphate <=> 3-Dehydroquinate + Orthophosphate (R03083, EC 4.2.3.4). Catalysed by 3-dehydroquinate synthase: aroB (ACPVTF_11385).
* Acetyl phosphate <=> Acetyl-CoA. Acetyl-CoA + Orthophosphate <=> CoA + Acetyl phosphate (R00230, EC 2.3.1.8). Catalysed by phosphate acetyltransferase: pta (ACPVTF_18620).
* D-Glucose 1-phosphate <=> UDP-glucose. UTP + D-Glucose 1-phosphate <=> Diphosphate + UDP-glucose (R00289, EC 2.7.7.9). Catalysed by UTP--glucose-1-phosphate uridylyltransferase: galU (ACPVTF_17435), galU (ACPVTF_17990).
* 10-Formyltetrahydrofolate <=> 5,10-Methenyltetrahydrofolate. 5,10-Methenyltetrahydrofolate + H2O <=> 10-Formyltetrahydrofolate + H+ (R01655, EC 3.5.4.9). Catalysed by methylenetetrahydrofolate dehydrogenase (NADP+) / methenyltetrahydrofolate cyclohydrolase: folD (ACPVTF_12260).
* 5,10-Methenyltetrahydrofolate <=> 5,10-Methylenetetrahydrofolate. 5,10-Methylenetetrahydrofolate + NADP+ <=> 5,10-Methenyltetrahydrofolate + NADPH (R01220, EC 1.5.1.5). Catalysed by methylenetetrahydrofolate dehydrogenase (NADP+) / methenyltetrahydrofolate cyclohydrolase: folD.
* 2-Oxo-3-hydroxy-4-phosphobutanoate <=> O-Phospho-4-hydroxy-L-threonine. O-Phospho-4-hydroxy-L-threonine + 2-Oxoglutarate <=> 2-Oxo-3-hydroxy-4-phosphobutanoate + L-Glutamate (R05085, EC 2.6.1.52). Catalysed by phosphoserine aminotransferase: serC (ACPVTF_03820).
* Inosine <=> Hypoxanthine. Inosine + Orthophosphate <=> Hypoxanthine + alpha-D-Ribose 1-phosphate (R01863, EC 2.4.2.1). Catalysed by purine-nucleoside phosphorylase: deoD.
* Isocitrate <=> Glyoxylate. Isocitrate <=> Succinate + Glyoxylate (R00479, EC 4.1.3.1). Catalysed by isocitrate/methylisocitrate lyase: aceA.
* Dethiobiotin <=> Biotin. Dethiobiotin + Sulfur donor + 2 S-Adenosyl-L-methionine + 2 e- + 2 H+ <=> Biotin + 2 L-Methionine + 2 5'-Deoxyadenosine (R01078, EC 2.8.1.6). Catalysed by biotin synthase: bioB (ACPVTF_10190).
* S-Adenosyl-L-homocysteine <=> S-Ribosyl-L-homocysteine. S-Adenosyl-L-homocysteine + H2O <=> S-Ribosyl-L-homocysteine + Adenine (R00194, EC 3.2.2.9). Catalysed by adenosylhomocysteine nucleosidase: mtnN.
* 7,8-Dihydroneopterin 3'-triphosphate <=> 6-Pyruvoyltetrahydropterin. 7,8-Dihydroneopterin 3'-triphosphate <=> 6-Pyruvoyltetrahydropterin + Triphosphate (R04286, EC 4.2.3.12). Catalysed by 6-pyruvoyltetrahydropterin/6-carboxytetrahydropterin synthase: queD.
* dTMP <=> dTDP. ATP + dTMP <=> ADP + dTDP (R02094, EC 2.7.4.9). Catalysed by dTMP kinase: tmk (ACPVTF_00170).
* Ammonia <=> L-Glutamine. ATP + L-Glutamate + Ammonia <=> ADP + Orthophosphate + L-Glutamine (R00253, EC 6.3.1.2). Catalysed by glutamine synthetase: glnA (ACPVTF_07450), glnA (ACPVTF_09845).
* Chorismate <=> Anthranilate. Chorismate + Ammonia <=> Anthranilate + Pyruvate + H2O (R00985, EC 4.1.3.27). Catalysed by anthranilate synthase component I: trpE (ACPVTF_11375).
* Chorismate <=> Anthranilate. Chorismate + L-Glutamine <=> Anthranilate + Pyruvate + L-Glutamate (R00986, EC 4.1.3.27). Catalysed by anthranilate synthase component I: trpE.
* (2R)-3-Sulfolactate <=> 3-Sulfopyruvate. (2R)-3-Sulfolactate + NAD+ <=> 3-Sulfopyruvate + NADH + H+ (R07136, EC 1.1.1.37). Catalysed by malate dehydrogenase: mdh.
* L-Tyrosine <=> 3-(4-Hydroxyphenyl)pyruvate. L-Tyrosine + 2-Oxoglutarate <=> 3-(4-Hydroxyphenyl)pyruvate + L-Glutamate (R00734, EC 2.6.1.9). Catalysed by histidinol-phosphate aminotransferase: hisC.
* Iminoaspartate <=> Quinolinate. Quinolinate + 2 H2O + Orthophosphate <=> Iminoaspartate + Glycerone phosphate (R04292, EC 2.5.1.72). Catalysed by quinolinate synthase: nadA (ACPVTF_13325).
* L-Aspartate <=> beta-Alanine. L-Aspartate <=> beta-Alanine + CO2 (R00489, EC 4.1.1.11). Catalysed by aspartate 1-decarboxylase: panD (ACPVTF_11240).
* (R)-Pantoate + beta-Alanine <=> Pantothenate. ATP + (R)-Pantoate + beta-Alanine <=> AMP + Diphosphate + Pantothenate (R02473, EC 6.3.2.1). Catalysed by pantoate--beta-alanine ligase: panC (ACPVTF_11245).
* GTP <=> (8S)-3',8-Cyclo-7,8-dihydroguanosine 5'-triphosphate. GTP + S-Adenosyl-L-methionine + Reduced acceptor <=> (8S)-3',8-Cyclo-7,8-dihydroguanosine 5'-triphosphate + 5'-Deoxyadenosine + L-Methionine + Acceptor (R09394, EC 4.1.99.22). Catalysed by GTP 3',8-cyclase: moaA (ACPVTF_04700).
* (8S)-3',8-Cyclo-7,8-dihydroguanosine 5'-triphosphate <=> Precursor Z. (8S)-3',8-Cyclo-7,8-dihydroguanosine 5'-triphosphate + H2O <=> Precursor Z + Diphosphate (R11372, EC 4.6.1.17). Catalysed by cyclic pyranopterin monophosphate synthase: moaC (ACPVTF_01370).
* L-Serine <=> Pyruvate. L-Serine <=> Pyruvate + Ammonia (R00220, EC 4.3.1.19). Catalysed by threonine dehydratase: ilvA.
* D-Glucose 1-phosphate <=> dTDP-glucose. dTTP + D-Glucose 1-phosphate <=> Diphosphate + dTDP-glucose (R02328, EC 2.7.7.24). Catalysed by glucose-1-phosphate thymidylyltransferase: rfbA (ACPVTF_17420).
* N6-(1,2-Dicarboxyethyl)-AMP <=> AMP. N6-(1,2-Dicarboxyethyl)-AMP <=> Fumarate + AMP (R01083, EC 4.3.2.2). Catalysed by adenylosuccinate lyase: purB.
* Xanthosine 5'-phosphate <=> GMP. ATP + Xanthosine 5'-phosphate + Ammonia <=> AMP + Diphosphate + GMP (R01230, EC 6.3.5.2). Catalysed by GMP synthase (glutamine-hydrolysing): guaA (ACPVTF_01505).
* Xanthosine 5'-phosphate <=> GMP. ATP + Xanthosine 5'-phosphate + L-Glutamine + H2O <=> AMP + Diphosphate + GMP + L-Glutamate (R01231, EC 6.3.5.2). Catalysed by GMP synthase (glutamine-hydrolysing): guaA.
* UMP <=> UDP. ATP + UMP <=> ADP + UDP (R00158, EC 2.7.4.22). Catalysed by uridylate kinase: pyrH (ACPVTF_07025).
* Agmatine <=> Putrescine. Agmatine + H2O <=> Putrescine + Urea (R01157, EC 3.5.3.11). Catalysed by agmatinase: speB (ACPVTF_18435).
